A KEGG organism pathway
Organism: Actinoplanes sp. N902-109 (Prokaryotes > Bacteria > Actinomycetota > Actinoplanes)
The steps and any description are KEGG's general ones. This genome's genes are matched to them by orthology.

[Interactions and regulation (reference wiring, genes placed by orthology)]
  L083_3568 [penP]/L083_1681 [penP] inhibits beta-Lactam antibiotics.
  beta-Lactam antibiotics inhibits ftsI.
  beta-Lactam antibiotics indirectly activates dppB group (dppB, dppC, L083_1035 [oppA], L083_1038 [oppD], L083_1039 [oppF]).
  beta-Lactam antibiotics activates L083_4583 [blaR1].
  L083_4583 [blaR1] inhibits L083_4585 [blaI].
  L083_4585 [blaI] represses expression of L083_3568 [penP]/L083_1681 [penP].
  dppB group indirectly activates nagA group (nagA, L083_6099 [nagZ], L083_7020 [nagZ], L083_6554 [nagZ]).
  nagA group indirectly inhibits L083_4585 [blaI].

[Genes]
  nagA (L083_1755): glycoside hydrolase family 3 domain-containing protein [K01207; EC 3.2.1.52]
  L083_6099: glycoside hydrolase family protein [K01207; EC 3.2.1.52]
  L083_7020: glycoside hydrolase family 3 domain-containing protein [K01207; EC 3.2.1.52]
  L083_6554: putative Beta-N-acetylhexosaminidase [K01207; EC 3.2.1.52]
  L083_1035: family 5 extracellular solute-binding protein [K15580]
  dppB (L083_1036): binding-protein-dependent transport systems inner membrane component [K15581]
  dppC (L083_1037): binding-protein-dependent transport systems inner membrane component [K15582]
  L083_1038: peptide ABC transporter ATPase [K15583]
  L083_1039: oligopeptide/dipeptide ABC transporter, ATPase subunit [K10823]
  L083_4583: peptidase M48 Ste24p [K02172]
  L083_4585: transcriptional repressor, CopY family [K02171]
  L083_3568: beta-lactamase [K17836; EC 3.5.2.6]
  L083_1681: beta-lactamase [K17836; EC 3.5.2.6]
  L083_1292: hypothetical protein [K18148]
  ftsI (L083_2013): peptidoglycan glycosyltransferase [K03587; EC 3.4.16.4]

The pathway described above: beta-Lactam resistance - Actinoplanes sp. N902-109
KEGG pathway actn01501
Class: Human Diseases > Drug resistance: antimicrobial

[Modules complete in this genome]
  beta-Lactam resistance, Bla system (M00627)
